Generated from BioCyc Pathway/Genome Database (bernardnguyen/RetSynth): asperlicin E biosynthesis
Organism: an organism or community that the file does not name
4 reactions and 2 genes.

- 2 anthranilate + L-tryptophan + 3 ATP → asperlicin D + 3 AMP + 3 diphosphate + H2O + H+ in the CCO-CYTOSOL. RXN-15798 (EC 6.3.2.-), encoded by G-34576.
- 2 anthranilate + L-tryptophan + 3 ATP → asperlicin C + 3 AMP + 3 diphosphate + H2O + H+ in the CCO-CYTOSOL. RXN-15797 (EC 6.3.2.-), encoded by G-34576.
- asperlicin C + NADH + H+ + oxygen → asperlicin E + NAD+ + H2O in the CCO-CYTOSOL. RXN-15799-CPD-17021/NADH/PROTON/OXYGEN-MOLECULE//CPD-17023/NAD/WATER.59. (EC 1.14.13.216), encoded by G-34577.
- asperlicin C + NADPH + H+ + oxygen → asperlicin E + NADP+ + H2O in the CCO-CYTOSOL. RXN-15799-CPD-17021/NADPH/PROTON/OXYGEN-MOLECULE//CPD-17023/NADP/WATER.61. (EC 1.14.13.216), encoded by G-34577.